One subsystem of KBase model GCF_000736415.1, a genome-scale metabolic model of Campylobacter iguaniorum: 7 reactions and 5 genes.
The model file names no subsystems; reactions are grouped by the subsystem or pathway that their identifiers have in BiGG, VMH, KEGG or MetaCyc, so a group may be only a fragment of its pathway.

- NAD + L-Malate <=> NADH + Oxaloacetate + H+ in the cytosol. (S)-malate:NAD+ oxidoreductase (EC 1.1.1.299, 1.1.1.37), encoded by CIG1485E_RS04430.
- H2O + Acetyl-CoA + Oxaloacetate => CoA + H+ + Citrate in the cytosol. acetyl-CoA:oxaloacetate C-acetyltransferase (thioester-hydrolysing) (EC 2.3.3.1, 2.3.3.16, 2.3.3.3), encoded by CIG1485E_RS00960.
- Citrate <=> H2O + cis-Aconitate in the cytosol. citrate hydro-lyase (cis-aconitate-forming) (EC 4.2.1.3, 4.2.1.4), encoded by CIG1485E_RS04525.
- Isocitrate <=> H2O + cis-Aconitate in the cytosol. isocitrate hydro-lyase (cis-aconitate-forming) (EC 4.2.1.3), encoded by CIG1485E_RS04525.
- L-Malate <=> H2O + Fumarate in the cytosol. (S)-malate hydro-lyase (fumarate-forming) (EC 4.2.1.2), encoded by CIG1485E_RS05095.
- NADP + Isocitrate <=> NADPH + H+ + Oxalosuccinate in the cytosol. Isocitrate:NADP+ oxidoreductase (decarboxylating) (EC 1.1.1.42), encoded by CIG1485E_RS04435.
- H+ + Oxalosuccinate => CO2 + 2-Oxoglutarate in the cytosol. oxalosuccinate carboxy-lyase (2-oxoglutarate-forming) (EC 1.1.1.42, 4.1.1.-), encoded by CIG1485E_RS04435.

Subsystem: Citrate cycle (TCA cycle)